# Cardiolipin Biosynthesis CL(14:0/15:1(11Z)/18:0/25:1(9Z)) (SMP0007993, PW008851)

Organism: Saccharomyces cerevisiae
Category: Metabolite Pathway / Metabolic

## Description
The biosynthesis of cardiolipin (CL) begins in the endoplasmic reticulum. Glycerone phosphate interacts with an NADPH resulting in the release of NADP and glycerol 3-phosphate. Glycerol 3-phosphate reacts with glycerol-3-phosphate O-acyltransferase resulting in the release of 1-acyl-sn-glycerol 3-phosphate (lysophosphatidic acid or LysoPA). The resulting compound reacts with an acyl-CoA via lysophosphatidate acyltransferase, resulting in the release of a phosphatidic acid (PA or 1,2-diacyl-sn-glycerol 3-phosphate). Phosphatidic acid is transported to the mitochondrial outer membrane. Once in, it gets transported into the mitochondrial inner membrane. The phosphatidic acid reacts with cytidine triphosphate through a phosphatidate cytidyltransferase resulting in the release of a CDP-diacylglycerol (CDP-DG). The resulting compound reacts with a glycerol 3-phosphate through a CDP-diacylglycerol-glycerol-3-phosphate 3-phosphatidyltransferase resulting in the release of cytidine monophosphate and phosphatidylglycerophosphate (PGP). PGP reacts with phosphatidylglycerophosphatase GEP4 resulting in the release of phosphatidylglycerol (PG). PG reacts with a CDP-DG through a cardiolipin synthase resulting in the release of CL and cytidine monophosphate. Cardiolipin remodelling begins with the removal of an acyl chain to form 1-monolysocardiolipin (1-MLCL) via the lipase Cld1p. This is followed by the enzyme Taz1p transferring an acyl chain from a phospholipid (e.g. phosphatidylcholine) to reform cardiolipin.

## Reactions
1. Hydrogen Ion + Glycerone phosphate + NADPH => NADP + Glycerol 3-phosphate
2. (2E)-Hexadecenoyl-CoA + Glycerol 3-phosphate => Coenzyme A + 1-palmitoylglycerol 3-phosphate; enzyme: Glycerol-3-phosphate O-acyltransferase (GPT2, SCT1)
3. Palmityl-CoA + 1-palmitoylglycerol 3-phosphate => Coenzyme A + PA(14:0/15:1(11Z)); enzyme: oleoyl-CoA: lysophosphatidate acyltransferase (LOA1, ALE1, TGL4, SLC1, TGL5)
4. Transport: PA(14:0/15:1(11Z)) [Mitochondrial Outer Membrane] => PA(14:0/15:1(11Z)) [Inner Membrane]; transporter: Ups1/Mdm35p heterodimer (UPS1, MDM35)
5. Transport: PA(14:0/15:1(11Z)) [Endoplasmic Reticulum] => PA(14:0/15:1(11Z)) [Mitochondrial Outer Membrane]; transporter: ERMES COMPLEX (MMM1, MDM12, MDM10, MDM34)
6. Cytidine triphosphate + PA(14:0/15:1(11Z)) + Hydrogen Ion => CDP-DG(14:0/15:1(11Z)) + Pyrophosphate; enzyme: Phosphatidate cytidylyltransferase (CDS1, TAM41); EC 2.7.7.41
7. CDP-DG(14:0/15:1(11Z)) + Glycerol 3-phosphate => Cytidine monophosphate + PGP(16:0/16:0) + Hydrogen Ion; enzyme: CDP-diacylglycerol--glycerol-3-phosphate 3-phosphatidyltransferase (PGS1); EC 2.7.8.5
8. Water + PGP(16:0/16:0) => PG(16:0/16:0) + Phosphate; enzyme: Phosphatidylglycerophosphatase GEP4, mitochondrial (GEP4); EC 3.1.3.27
9. PG(16:0/16:0) + CDP-DG(18:0/25:1(9Z)) => Cytidine monophosphate + Hydrogen Ion + CL(14:0/15:1(11Z)/18:0/25:1(9Z)); enzyme: Cardiolipin synthase (CMP-forming) (CRD1); EC 2.7.8.41
10. CL(14:0/15:1(11Z)/18:0/25:1(9Z)) => CL(14:0/15:1(11Z)/18:0/25:1(9Z)) (the change is not specified)
11. CL(14:0/15:1(11Z)/18:0/25:1(9Z)) => 1-MLCL(0:0/16:0/16:0/16:0); enzyme: lipase Cldp1 (CENPK1137D_3078)
12. 1-MLCL(0:0/16:0/16:0/16:0) => 2-MLCL(16:0/16:0/16:0/0:0)
13. 2-MLCL(16:0/16:0/16:0/0:0) => 2-MLCL(16:0/16:0/16:0/0:0) (the change is not specified)
14. 2-MLCL(16:0/16:0/16:0/0:0) => CL(14:0/15:1(11Z)/18:0/25:1(9Z)); enzyme: transacylase Taz1p (CENPK1137D_1833)

## Proteins
Glycerol-3-phosphate O-acyltransferase 2 (GPT2, P36148); Glycerol-3-phosphate O-acyltransferase 1 (SCT1, P32784); acyl-CoA:lyso-phospholipid acyltransferase (ALE1, Q08548); Probable 1-acyl-sn-glycerol-3-phosphate acyltransferase (SLC1, P33333); Lipase 4 (TGL4, P36165); Lysophosphatidic acid:oleoyl-CoA acyltransferase 1 (LOA1, Q06508); Lipase 5 (TGL5, Q12043); CDP-diacylglycerol--glycerol-3-phosphate 3-phosphatidyltransferase (PGS1, P25578); Phosphatidate cytidylyltransferase, mitochondrial (TAM41, P53230); Phosphatidylglycerophosphatase GEP4, mitochondrial (GEP4, P38812); Protein UPS1, mitochondrial (UPS1, Q05776); Mitochondrial distribution and morphology protein 34 (MDM34, P53083); Phosphatidate cytidylyltransferase (CDS1, P38221); Mitochondrial distribution and morphology protein 35 (MDM35, O60200); Maintenance of mitochondrial morphology protein 1 (MMM1, P41800); Mitochondrial distribution and morphology protein 10 (MDM10, P18409); Mitochondrial distribution and morphology protein 12 (MDM12, Q92328); Cardiolipin synthase (CMP-forming) (CRD1, Q07560); lipase Cldp1 (CENPK1137D_3078, N1P9W4); transacylase Taz1p (CENPK1137D_1833, N1NWI7)

## Metabolites
(2E)-Hexadecenoyl-CoA; 1-MLCL(0:0/16:0/16:0/16:0); 1-palmitoylglycerol 3-phosphate; 2-MLCL(16:0/16:0/16:0/0:0); CDP-DG(14:0/15:1(11Z)); CDP-DG(18:0/25:1(9Z)); CL(14:0/15:1(11Z)/18:0/25:1(9Z)); Coenzyme A; Cytidine monophosphate; Cytidine triphosphate; Glycerol 3-phosphate; Glycerone phosphate; Hydrogen Ion; NADP; NADPH; PA(14:0/15:1(11Z)); PG(16:0/16:0); PGP(16:0/16:0); Palmityl-CoA; Phosphate; Pyrophosphate; Water

## References
PMID 8196651, PMID 7961476, PMID 15210723, PMID 7476212, PMID 8789261, PMID 9169874, PMID 11544256, PMID 8196765, PMID 24374639, PMID 7608137, PMID 1332308, PMID 8972579, PMID 8203164